Cardiolipin Biosynthesis CL(18:4(6Z,9Z,12Z,15Z)/20:3(11Z,14Z,17Z)/20:5(5Z,8Z,11Z,14Z,17Z)/18:0) (SMP0332731)

Organism: Mus musculus
Category: Metabolite Pathway / Metabolic

Summary
Cardiolipin (CL) is an important component of the inner mitochondrial membrane where it constitutes about 20% of the total lipid composition. It is essential for the optimal function of numerous enzymes that are involved in mitochondrial energy metabolism (Wikipedia). Cardiolipin biosynthesis occurs mainly in the mitochondria, but there also exists an alternative synthesis route for CDP-diacylglycerol that takes place in the endoplasmic reticulum. This second route may supplement this pathway. All membrane-localized enzymes are coloured dark green in the image. First, dihydroxyacetone phosphate (or glycerone phosphate) from glycolysis is used by the cytosolic enzyme glycerol-3-phosphate dehydrogenase [NAD(+)] to synthesize sn-glycerol 3-phosphate. Second, the mitochondrial outer membrane enzyme glycerol-3-phosphate acyltransferase esterifies an acyl-group to the sn-1 position of sn-glycerol 3-phosphate to form 1-acyl-sn-glycerol 3-phosphate (lysophosphatidic acid or LPA). Third, the enzyme 1-acyl-sn-glycerol-3-phosphate acyltransferase converts LPA into phosphatidic acid (PA or 1,2-diacyl-sn-glycerol 3-phosphate) by esterifying an acyl-group to the sn-2 position of the glycerol backbone. PA is then transferred to the inner mitochondrial membrane to continue cardiolipin synthesis. Fourth, magnesium-dependent phosphatidate cytidylyltransferase catalyzes the conversion of PA into CDP-diacylglycerol. Fifth, CDP-diacylglycerol--glycerol-3-phosphate 3-phosphatidyltransferase synthesizes phosphatidylglycerophosphate (PGP). Sixth, phosphatidylglycerophosphatase and protein-tyrosine phosphatase dephosphorylates PGP to form phosphatidylglycerol (PG). Last, cardiolipin synthase catalyzes the synthesis of cardiolipin by transferring a phosphatidyl group from a second CDP-diacylglycerol to PG. It requires a divalent metal cation cofactor.

Reactions among these elements
1. Dihydroxyacetone phosphate + NADH => Glycerol 3-phosphate + NAD; catalysed by Glycerol-3-phosphate dehydrogenase [NAD(+)], cytoplasmic (Gpd1)
2. Stearidonoyl-CoA + Glycerol 3-phosphate => Coenzyme A + LysoPA(18:4(6Z,9Z,12Z,15Z)/0:0); catalysed by Glycerol-3-phosphate acyltransferase (Gpam)

Proteins
Glycerol-3-phosphate dehydrogenase [NAD(+)], cytoplasmic (Gpd1, P13707); Glycerol-3-phosphate dehydrogenase [NAD(+)], cytoplasmic (Gpd1, Q5DTS5); 1-Acyl-sn-glycerol-3-phosphate acyltransferase epsilon (Agpat5, Q9D1E8); 1-acyl-sn-glycerol-3-phosphate acyltransferase epsilon (Agpat5, Q8CGN6); Phosphatidate cytidylyltransferase 2 (Cds2, Q99L43); Phosphatidate cytidylyltransferase 2 (Cds2, Q6NSU1); CDP-diacylglycerol--glycerol-3-phosphate 3-phosphatidyltransferase, mitochondrial (Pgs1, Q8BHF7); CDP-diacylglycerol--glycerol-3-phosphate 3-phosphatidyltransferase, mitochondrial (Pgs1, Q8R4R7); Phosphatidylglycerophosphatase and protein-tyrosine phosphatase 1 (Ptpmt1, Q66GT5); Phosphatidylglycerophosphatase and protein-tyrosine phosphatase 1 (Ptpmt1, Q9D622); Glycerol-3-phosphate acyltransferase; Cardiolipin synthase

Genes in the diagram
Gpam, Crls1

Metabolites
Coenzyme A; Cytidine monophosphate; Cytidine triphosphate; Dihydroxyacetone phosphate; Eicosatrienoyl-CoA; Glycerol 3-phosphate; Hydrogen Ion; LysoPA(18:4(6Z,9Z,12Z,15Z)/0:0); NAD; NADH; PG(16:0/16:0); Phosphate; Pyrophosphate; Stearidonoyl-CoA; Water

References
PMID 3027100, PMID 3755721, PMID 3015943, PMID 1721057, PMID 16682971, PMID 16141072